One subsystem of AGORA2 Providencia alcalifaciens DSM 30120, a genome-scale metabolic model of Providencia alcalifaciens DSM 30120, version 2.01: 118 reactions and 14 genes.
Reactions are grouped by the subsystem they have in other AGORA2 strains.

- 10-methyl-undecanoyl-ACP + proton + Malonyl-[acyl-carrier protein] -> 12-methyl-3-oxo-tridecanoyl-ACP + acyl carrier protein + Carbon dioxide in the cytoplasm. 10-methyl-undecanoyl-ACPmalonyl-[acyl-carrier-protein] C-acyltransferase (decarboxylating) (EC 2.3.1.41), encoded by 520999.6.peg.3577 and 520999.6.peg.3581.
- 12-methyl-3-oxo-tridecanoyl-ACP + proton + Nicotinamide adenine dinucleotide phosphate - reduced <-> 12-methyl-3-hydroxy-tridecanoyl-ACP + Nicotinamide adenine dinucleotide phosphate in the cytoplasm. 12-methyl-3-oxo-tridecanoyl-ACPNADP+ oxidoreductase (EC 1.1.1.100), encoded by 520999.6.peg.3579 or 520999.6.peg.816.
- 12-methyl-3-hydroxy-tridecanoyl-ACP -> 12-methyl-trans-tridec-2-enoyl-ACP + Water in the cytoplasm. 12-methyl-3-hydroxy-tridecanoyl-ACP hydro-lyase (EC 4.2.1.59), encoded by 520999.6.peg.1299.
- acyl carrier protein + ATP + laurate -> AMP + Dodecanoyl-ACP (n-C12:0ACP) + Diphosphate in the cytoplasm. acyl-[acyl-carrier-protein] synthetase  (n-C12:0) (EC 6.2.1.20), no gene assigned.
- Dodecanoyl-ACP (n-C12:0ACP) + proton + Malonyl-[acyl-carrier protein] -> 3-Oxotetradecanoyl-[acyl-carrier protein] + acyl carrier protein + Carbon dioxide in the cytoplasm. 3-oxoacyl-[acyl-carrier-protein] synthase (n-C14:0) (EC 2.3.1.41), encoded by 520999.6.peg.3038 or (520999.6.peg.3577 and 520999.6.peg.3581).
- 3-Oxotetradecanoyl-[acyl-carrier protein] + proton + Nicotinamide adenine dinucleotide phosphate - reduced <-> (R)-3-Hydroxytetradecanoyl-[acyl-carrier protein] + Nicotinamide adenine dinucleotide phosphate in the cytoplasm. 3-oxoacyl-[acyl-carrier-protein] reductase (n-C14:0) (EC 1.1.1.100), encoded by 520999.6.peg.3579 or 520999.6.peg.816.
- (R)-3-Hydroxytetradecanoyl-[acyl-carrier protein] -> Water + trans-Tetradec-2-enoyl-[acyl-carrier protein] in the cytoplasm. 3-hydroxyacyl-[acyl-carrier-protein] dehydratase (n-C14:0) (EC 4.2.1.59), encoded by 520999.6.peg.1299 or 520999.6.peg.790.
- 10-methyl-dodecanoyl-ACP + proton + Malonyl-[acyl-carrier protein] -> 12-methyl-3-oxo-tetra-decanoyl-ACP + acyl carrier protein + Carbon dioxide in the cytoplasm. 10-methyl-dodecanoyl-ACPmalonyl-[acyl-carrier-protein] C-acyltransferase (decarboxylating) (EC 2.3.1.41), encoded by 520999.6.peg.3577 and 520999.6.peg.3581.
- 12-methyl-3-oxo-tetra-decanoyl-ACP + proton + Nicotinamide adenine dinucleotide phosphate - reduced <-> 12-methyl-3-hydroxy-tetra-decanoyl-ACP + Nicotinamide adenine dinucleotide phosphate in the cytoplasm. 12-methyl-3-oxo-tetra-decanoyl-ACPNADP+ oxidoreductase (EC 1.1.1.100), encoded by 520999.6.peg.3579 or 520999.6.peg.816.
- 12-methyl-3-hydroxy-tetra-decanoyl-ACP -> 12-methyl-trans-tetra-dec-2-enoyl-ACP + Water in the cytoplasm. 12-methyl-3-hydroxy-tetra-decanoyl-ACP hydro-lyase (EC 4.2.1.59), encoded by 520999.6.peg.1299.
- 11-methyl-dodecanoyl-ACP + proton + Malonyl-[acyl-carrier protein] -> 13-methyl-3-oxo-tetra-decanoyl-ACP + acyl carrier protein + Carbon dioxide in the cytoplasm. 11-methyl-dodecanoyl-ACPmalonyl-[acyl-carrier-protein] C-acyltransferase (decarboxylating) (EC 2.3.1.41), encoded by 520999.6.peg.3577 and 520999.6.peg.3581.
- 13-methyl-3-oxo-tetra-decanoyl-ACP + proton + Nicotinamide adenine dinucleotide phosphate - reduced <-> 13-methyl-3-hydroxy-tetra-decanoyl-ACP + Nicotinamide adenine dinucleotide phosphate in the cytoplasm. 13-methyl-3-oxo-tetra-decanoyl-ACPNADP+ oxidoreductase (EC 1.1.1.100), encoded by 520999.6.peg.3579 or 520999.6.peg.816.
- 13-methyl-3-hydroxy-tetra-decanoyl-ACP -> 13-methyl-trans-tetra-dec-2-enoyl-ACP + Water in the cytoplasm. 13-methyl-3-hydroxy-tetra-decanoyl-ACP hydro-lyase (EC 4.2.1.59), encoded by 520999.6.peg.1299.
- 12-methyl-tridecanoyl-ACP + proton + Malonyl-[acyl-carrier protein] -> 14-methyl-3-oxo-pentadecanoyl-ACP + acyl carrier protein + Carbon dioxide in the cytoplasm. 12-methyl-tridecanoyl-ACPmalonyl-[acyl-carrier-protein] C-acyltransferase (decarboxylating) (EC 2.3.1.41), encoded by 520999.6.peg.3577 and 520999.6.peg.3581.
- 14-methyl-3-oxo-pentadecanoyl-ACP + proton + Nicotinamide adenine dinucleotide phosphate - reduced <-> 14-methyl-3-hydroxy-pentadecanoyl-ACP + Nicotinamide adenine dinucleotide phosphate in the cytoplasm. 14-methyl-3-oxo-pentadecanoyl-ACPNADP+ oxidoreductase (EC 1.1.1.100), encoded by 520999.6.peg.3579 or 520999.6.peg.816.
- 14-methyl-3-hydroxy-pentadecanoyl-ACP -> 14-methyl-trans-pentadec-2-enoyl-ACP + Water in the cytoplasm. 14-methyl-3-hydroxy-pentadecanoyl-ACP hydro-lyase (EC 4.2.1.59), encoded by 520999.6.peg.1299.
- 12-methyl-tetra-decanoyl-ACP + proton + Malonyl-[acyl-carrier protein] -> 14-methyl-3-oxo-hexa-decanoyl-ACP + acyl carrier protein + Carbon dioxide in the cytoplasm. 12-methyl-tetra-decanoyl-ACPmalonyl-[acyl-carrier-protein] C-acyltransferase (decarboxylating) (EC 2.3.1.41), encoded by 520999.6.peg.3577 and 520999.6.peg.3581.
- 14-methyl-3-oxo-hexa-decanoyl-ACP + proton + Nicotinamide adenine dinucleotide phosphate - reduced <-> 14-methyl-3-hydroxy-hexa-decanoyl-ACP + Nicotinamide adenine dinucleotide phosphate in the cytoplasm. 14-methyl-3-oxo-hexa-decanoyl-ACPNADP+ oxidoreductase (EC 1.1.1.100), encoded by 520999.6.peg.3579 or 520999.6.peg.816.
- 14-methyl-3-hydroxy-hexa-decanoyl-ACP -> 14-methyl-trans-hexa-dec-2-enoyl-ACP + Water in the cytoplasm. 14-methyl-3-hydroxy-hexa-decanoyl-ACP hydro-lyase (EC 4.2.1.59), encoded by 520999.6.peg.1299.
- 13-methyl-tetra-decanoyl-ACP + proton + Malonyl-[acyl-carrier protein] -> 15-methyl-3-oxo-hexa-decanoyl-ACP + acyl carrier protein + Carbon dioxide in the cytoplasm. 13-methyl-tetra-decanoyl-ACPmalonyl-[acyl-carrier-protein] C-acyltransferase (decarboxylating) (EC 2.3.1.41), encoded by 520999.6.peg.3577 and 520999.6.peg.3581.
- 15-methyl-3-oxo-hexa-decanoyl-ACP + proton + Nicotinamide adenine dinucleotide phosphate - reduced <-> 15-methyl-3-hydroxy-hexa-decanoyl-ACP + Nicotinamide adenine dinucleotide phosphate in the cytoplasm. 15-methyl-3-oxo-hexa-decanoyl-ACPNADP+ oxidoreductase (EC 1.1.1.100), encoded by 520999.6.peg.3579 or 520999.6.peg.816.
- 15-methyl-3-hydroxy-hexa-decanoyl-ACP -> 15-methyl-trans-hexa-dec-2-enoyl-ACP + Water in the cytoplasm. 15-methyl-3-hydroxy-hexa-decanoyl-ACP hydro-lyase (EC 4.2.1.59), encoded by 520999.6.peg.1299.
- proton + Malonyl-[acyl-carrier protein] + Myristoyl-ACP (n-C14:0ACP) -> 3-Oxohexadecanoyl-[acyl-carrier protein] + acyl carrier protein + Carbon dioxide in the cytoplasm. 3-oxoacyl-[acyl-carrier-protein] synthase (n-C16:0) (EC 2.3.1.41), encoded by 520999.6.peg.3038 or (520999.6.peg.3577 and 520999.6.peg.3581).
- 3-Oxohexadecanoyl-[acyl-carrier protein] + proton + Nicotinamide adenine dinucleotide phosphate - reduced <-> R-3-hydroxypalmitoyl-[acyl-carrier protein] + Nicotinamide adenine dinucleotide phosphate in the cytoplasm. 3-oxoacyl-[acyl-carrier-protein] reductase (n-C16:0) (EC 1.1.1.100), encoded by 520999.6.peg.3579 or 520999.6.peg.816.
- R-3-hydroxypalmitoyl-[acyl-carrier protein] -> Water + trans-Hexadec-2-enoyl-[acyl-carrier protein] in the cytoplasm. 3-hydroxyacyl-[acyl-carrier-protein] dehydratase (n-C16:0) (EC 4.2.1.59), encoded by 520999.6.peg.1299 or 520999.6.peg.790.
- proton + Malonyl-[acyl-carrier protein] + Palmitoyl-ACP (n-C16:0ACP) -> 3-Oxooctadecanoyl-[acyl-carrier protein] + acyl carrier protein + Carbon dioxide in the cytoplasm. 3-oxoacyl-[acyl-carrier-protein] synthase (n-C18:0) (EC 2.3.1.41), encoded by 520999.6.peg.3577 and 520999.6.peg.3581.
- 3-Oxooctadecanoyl-[acyl-carrier protein] + proton + Nicotinamide adenine dinucleotide phosphate - reduced <-> (R)-3-Hydroxyoctadecanoyl-[acyl-carrier protein] + Nicotinamide adenine dinucleotide phosphate in the cytoplasm. 3-oxoacyl-[acyl-carrier-protein] reductase (n-C18:0) (EC 1.1.1.100), encoded by 520999.6.peg.3579 or 520999.6.peg.816.
- (R)-3-Hydroxyoctadecanoyl-[acyl-carrier protein] -> Water + trans-octadec-2-enoyl-[acyl-carrier protein] in the cytoplasm. 3-hydroxyacyl-[acyl-carrier-protein] dehydratase (n-C18:0) (EC 4.2.1.59), encoded by 520999.6.peg.1299.
- 2-methylpropionyl-ACP,isobutyryl-ACP + proton + Malonyl-[acyl-carrier protein] -> 4-methyl-3-oxo-pentanoyl-ACP + acyl carrier protein + Carbon dioxide in the cytoplasm. 2-methylpropionyl-ACPmalonyl-[acyl-carrier-protein] C-acyltransferase (decarboxylating) (EC 2.3.1.41), encoded by 520999.6.peg.3577 and 520999.6.peg.3581.
- 4-methyl-3-oxo-pentanoyl-ACP + proton + Nicotinamide adenine dinucleotide phosphate - reduced <-> 4-methyl-3-hydroxy-pentanoyl-ACP + Nicotinamide adenine dinucleotide phosphate in the cytoplasm. 4-methyl-3-oxo-pentanoyl-ACPNADP+ oxidoreductase (EC 1.1.1.100), encoded by 520999.6.peg.3579 or 520999.6.peg.816.
- 4-methyl-3-hydroxy-pentanoyl-ACP -> 4-methyl-trans-pent-2-enoyl-ACP + Water in the cytoplasm. 4-methyl-3-hydroxy-pentanoyl-ACP hydro-lyase (EC 4.2.1.59), encoded by 520999.6.peg.1299.
- 3-methylbutanoyl-ACP,isovaleryl-ACP + proton + Malonyl-[acyl-carrier protein] -> 5-methyl-3-oxo-hexanoyl-ACP + acyl carrier protein + Carbon dioxide in the cytoplasm. 3-methylbutanoyl-ACPmalonyl-[acyl-carrier-protein] C-acyltransferase (decarboxylating) (EC 2.3.1.41), encoded by 520999.6.peg.3577 and 520999.6.peg.3581.
- 5-methyl-3-oxo-hexanoyl-ACP + proton + Nicotinamide adenine dinucleotide phosphate - reduced <-> 5-methyl-3-hydroxy-hexanoyl-ACP + Nicotinamide adenine dinucleotide phosphate in the cytoplasm. 5-methyl-3-oxo-hexanoyl-ACPNADP+ oxidoreductase (EC 1.1.1.100), encoded by 520999.6.peg.3579 or 520999.6.peg.816.
- 5-methyl-3-hydroxy-hexanoyl-ACP -> 5-methyl-trans-hex-2-enoyl-ACP + Water in the cytoplasm. 5-methyl-3-hydroxy-hexanoyl-ACP hydro-lyase (EC 4.2.1.59), encoded by 520999.6.peg.1299.
- 2-methylbutanoyl-ACP,2-methylbutyryl-ACP + proton + Malonyl-[acyl-carrier protein] -> 4-methyl-3-oxo-hexanoyl-ACP + acyl carrier protein + Carbon dioxide in the cytoplasm. 4-methyl-3-oxo-hexanoyl-ACPmalonyl-[acyl-carrier-protein] C-acyltransferase (decarboxylating) (EC 2.3.1.41), encoded by 520999.6.peg.3577 and 520999.6.peg.3581.
- 4-methyl-3-oxo-hexanoyl-ACP + proton + Nicotinamide adenine dinucleotide phosphate - reduced <-> 4-methyl-3-hydroxy-hexanoyl-ACP + Nicotinamide adenine dinucleotide phosphate in the cytoplasm. 4-methyl-3-oxo-hexanoyl-ACPNADP+ oxidoreductase (EC 1.1.1.100), encoded by 520999.6.peg.3579 or 520999.6.peg.816.
- 4-methyl-3-hydroxy-hexanoyl-ACP -> 4-methyl-trans-hex-2-enoyl-ACP + Water in the cytoplasm. 4-methyl-3-hydroxy-hexanoyl-ACP hydro-lyase (EC 4.2.1.59), encoded by 520999.6.peg.1299.
- 4-methyl-pentanoyl-ACP + proton + Malonyl-[acyl-carrier protein] -> 6-methyl-3-oxo-heptanoyl-ACP + acyl carrier protein + Carbon dioxide in the cytoplasm. 4-methyl-pentanoyl-ACPmalonyl-[acyl-carrier-protein] C-acyltransferase (decarboxylating) (EC 2.3.1.41), encoded by 520999.6.peg.3577 and 520999.6.peg.3581.
- 6-methyl-3-oxo-heptanoyl-ACP + proton + Nicotinamide adenine dinucleotide phosphate - reduced <-> 6-methyl-3-hydroxy-heptanoyl-ACP + Nicotinamide adenine dinucleotide phosphate in the cytoplasm. 6-methyl-3-oxo-heptanoyl-ACPNADP+ oxidoreductase (EC 1.1.1.100), encoded by 520999.6.peg.3579 or 520999.6.peg.816.
- 6-methyl-3-hydroxy-heptanoyl-ACP -> 6-methyl-trans-hept-2-enoyl-ACP + Water in the cytoplasm. 6-methyl-3-hydroxy-heptanoyl-ACP hydro-lyase (EC 4.2.1.59), encoded by 520999.6.peg.1299.
- 4-methyl-hexanoyl-ACP + proton + Malonyl-[acyl-carrier protein] -> 6-methyl-3-oxo-octanoyl-ACP + acyl carrier protein + Carbon dioxide in the cytoplasm. 4-methyl-hexanoyl-ACPmalonyl-[acyl-carrier-protein] C-acyltransferase (decarboxylating) (EC 2.3.1.41), encoded by 520999.6.peg.3577 and 520999.6.peg.3581.
- 6-methyl-3-oxo-octanoyl-ACP + proton + Nicotinamide adenine dinucleotide phosphate - reduced <-> 6-methyl-3-hydroxy-octanoyl-ACP + Nicotinamide adenine dinucleotide phosphate in the cytoplasm. 6-methyl-3-oxo-octanoyl-ACPNADP+ oxidoreductase (EC 1.1.1.100), encoded by 520999.6.peg.3579 or 520999.6.peg.816.
- 6-methyl-3-hydroxy-octanoyl-ACP -> 6-methyl-trans-oct-2-enoyl-ACP + Water in the cytoplasm. 6-methyl-3-hydroxy-octanoyl-ACP hydro-lyase (EC 4.2.1.59), encoded by 520999.6.peg.1299.
- 5-methyl-hexanoyl-ACP + proton + Malonyl-[acyl-carrier protein] -> 7-methyl-3-oxo-octanoyl-ACP + acyl carrier protein + Carbon dioxide in the cytoplasm. 5-methyl-hexanoyl-ACPmalonyl-[acyl-carrier-protein] C-acyltransferase (decarboxylating) (EC 2.3.1.41), encoded by 520999.6.peg.3577 and 520999.6.peg.3581.
- 7-methyl-3-oxo-octanoyl-ACP + proton + Nicotinamide adenine dinucleotide phosphate - reduced <-> 7-methyl-3-hydroxy-octanoyl-ACP + Nicotinamide adenine dinucleotide phosphate in the cytoplasm. 7-methyl-3-oxo-octanoyl-ACPNADP+ oxidoreductase (EC 1.1.1.100), encoded by 520999.6.peg.3579 or 520999.6.peg.816.
- 7-methyl-3-hydroxy-octanoyl-ACP -> 7-methyl-trans-oct-2-enoyl-ACP + Water in the cytoplasm. 7-methyl-3-hydroxy-octanoyl-ACP hydro-lyase (EC 4.2.1.59), encoded by 520999.6.peg.1299.
- 6-methyl-heptanoyl-ACP + proton + Malonyl-[acyl-carrier protein] -> 8-methyl-3-oxo-nonanoyl-ACP + acyl carrier protein + Carbon dioxide in the cytoplasm. 6-methyl-heptanoyl-ACPmalonyl-[acyl-carrier-protein] C-acyltransferase (decarboxylating) (EC 2.3.1.41), encoded by 520999.6.peg.3577 and 520999.6.peg.3581.
- 8-methyl-3-oxo-nonanoyl-ACP + proton + Nicotinamide adenine dinucleotide phosphate - reduced <-> 8-methyl-3-hydroxy-nonanoyl-ACP + Nicotinamide adenine dinucleotide phosphate in the cytoplasm. 8-methyl-3-oxo-nonanoyl-ACPNADP+ oxidoreductase (EC 1.1.1.100), encoded by 520999.6.peg.3579 or 520999.6.peg.816.
- 8-methyl-3-hydroxy-nonanoyl-ACP -> 8-methyl-trans-non-2-enoyl-ACP + Water in the cytoplasm. 8-methyl-3-hydroxy-nonanoyl-ACP hydro-lyase (EC 4.2.1.59), encoded by 520999.6.peg.1299.
- 6-methyl-octanoyl-ACP + proton + Malonyl-[acyl-carrier protein] -> 8-methyl-3-oxo-decanoyl-ACP + acyl carrier protein + Carbon dioxide in the cytoplasm. 6-methyl-octanoyl-ACPmalonyl-[acyl-carrier-protein] C-acyltransferase (decarboxylating) (EC 2.3.1.41), encoded by 520999.6.peg.3577 and 520999.6.peg.3581.
- 8-methyl-3-oxo-decanoyl-ACP + proton + Nicotinamide adenine dinucleotide phosphate - reduced <-> 8-methyl-3-hydroxy-decanoyl-ACP + Nicotinamide adenine dinucleotide phosphate in the cytoplasm. 8-methyl-3-oxo-decanoyl-ACPNADP+ oxidoreductase (EC 1.1.1.100), encoded by 520999.6.peg.3579 or 520999.6.peg.816.
- 8-methyl-3-hydroxy-decanoyl-ACP -> 8-methyl-trans-dec-2-enoyl-ACP + Water in the cytoplasm. 8-methyl-3-hydroxy-decanoyl-ACP hydro-lyase (EC 4.2.1.59), encoded by 520999.6.peg.1299.
- 7-methyl-octanoyl-ACP + proton + Malonyl-[acyl-carrier protein] -> 9-methyl-3-oxo-decanoyl-ACP + acyl carrier protein + Carbon dioxide in the cytoplasm. 7-methyl-octanoyl-ACPmalonyl-[acyl-carrier-protein] C-acyltransferase (decarboxylating) (EC 2.3.1.41), encoded by 520999.6.peg.3577 and 520999.6.peg.3581.
- 9-methyl-3-oxo-decanoyl-ACP + proton + Nicotinamide adenine dinucleotide phosphate - reduced <-> 9-methyl-3-hydroxy-decanoyl-ACP + Nicotinamide adenine dinucleotide phosphate in the cytoplasm. 9-methyl-3-oxo-decanoyl-ACPNADP+ oxidoreductase (EC 1.1.1.100), encoded by 520999.6.peg.3579 or 520999.6.peg.816.
- 9-methyl-3-hydroxy-decanoyl-ACP -> 9-methyl-trans-dec-2-enoyl-ACP + Water in the cytoplasm. 9-methyl-3-hydroxy-decanoyl-ACP hydro-lyase (EC 4.2.1.59), encoded by 520999.6.peg.1299.
- 8-methyl-decanoyl-ACP + proton + Malonyl-[acyl-carrier protein] -> 10-methyl-3-oxo-dodecanoyl-ACP + acyl carrier protein + Carbon dioxide in the cytoplasm. 8-methyl-decanoyl-ACPmalonyl-[acyl-carrier-protein] C-acyltransferase (decarboxylating) (EC 2.3.1.41), encoded by 520999.6.peg.3577 and 520999.6.peg.3581.
- 10-methyl-3-oxo-dodecanoyl-ACP + proton + Nicotinamide adenine dinucleotide phosphate - reduced <-> 10-methyl-3-hydroxy-dodecanoyl-ACP + Nicotinamide adenine dinucleotide phosphate in the cytoplasm. 10-methyl-3-oxo-dodecanoyl-ACPNADP+ oxidoreductase (EC 1.1.1.100), encoded by 520999.6.peg.3579 or 520999.6.peg.816.
- 10-methyl-3-hydroxy-dodecanoyl-ACP -> 10-methyl-trans-dodec-2-enoyl-ACP + Water in the cytoplasm. 10-methyl-3-hydroxy-dodecanoyl-ACP hydro-lyase (EC 4.2.1.59), encoded by 520999.6.peg.1299.
- 8-methyl-nonanoyl-ACP + proton + Malonyl-[acyl-carrier protein] -> 10-methyl-3-oxo-undecanoyl-ACP + acyl carrier protein + Carbon dioxide in the cytoplasm. 8-methyl-nonanoyl-ACPmalonyl-[acyl-carrier-protein] C-acyltransferase (decarboxylating) (EC 2.3.1.41), encoded by 520999.6.peg.3577 and 520999.6.peg.3581.
- 10-methyl-3-oxo-undecanoyl-ACP + proton + Nicotinamide adenine dinucleotide phosphate - reduced <-> 10-methyl-3-hydroxy-undecanoyl-ACP + Nicotinamide adenine dinucleotide phosphate in the cytoplasm. 10-methyl-3-oxo-undecanoyl-ACPNADP+ oxidoreductase (EC 1.1.1.100), encoded by 520999.6.peg.3579 or 520999.6.peg.816.
- 10-methyl-3-hydroxy-undecanoyl-ACP -> 10-methyl-trans-undec-2-enoyl-ACP + Water in the cytoplasm. 10-methyl-3-hydroxy-undecanoyl-ACP hydro-lyase (EC 4.2.1.59), encoded by 520999.6.peg.1299.
- 9-methyl-decanoyl-ACP + proton + Malonyl-[acyl-carrier protein] -> 11-methyl-3-oxo-dodecanoyl-ACP + acyl carrier protein + Carbon dioxide in the cytoplasm. 9-methyl-decanoyl-ACPmalonyl-[acyl-carrier-protein] C-acyltransferase (decarboxylating) (EC 2.3.1.41), encoded by 520999.6.peg.3577 and 520999.6.peg.3581.
- 11-methyl-3-oxo-dodecanoyl-ACP + proton + Nicotinamide adenine dinucleotide phosphate - reduced <-> 11-methyl-3-hydroxy-dodecanoyl-ACP + Nicotinamide adenine dinucleotide phosphate in the cytoplasm. 11-methyl-3-oxo-dodecanoyl-ACPNADP+ oxidoreductase (EC 1.1.1.100), encoded by 520999.6.peg.3579 or 520999.6.peg.816.
- 11-methyl-3-hydroxy-dodecanoyl-ACP -> 11-methyl-trans-dodec-2-enoyl-ACP + Water in the cytoplasm. 11-methyl-3-hydroxy-dodecanoyl-ACP hydro-lyase (EC 4.2.1.59), encoded by 520999.6.peg.1299.
- 2-Methylprop-2-enoyl-CoA + Water -> (S)-3-Hydroxyisobutyryl-CoA in the cytoplasm. 3-hydroxyacyl-CoA dehydratase (3-hydroxyisobutyryl-CoA) (EC 4.2.1.17), encoded by 520999.6.peg.1269 or 520999.6.peg.2517 or 520999.6.peg.3023.
- 2-methylcrotonoyl-CoA(4-) + Water <-> (2S,3S)-3-hydroxy-2-methylbutanoyl-CoA(4-) in the cytoplasm. 2-Methylprop-2-enoyl-CoA (2-Methylbut-2-enoyl-CoA) (EC 4.2.1.17), encoded by 520999.6.peg.1269 or 520999.6.peg.2517 or 520999.6.peg.3023.
- (2S,3S)-3-hydroxy-2-methylbutanoyl-CoA(4-) + Nicotinamide adenine dinucleotide <-> 2-methylacetoacetyl-CoA(4-) + proton + Nicotinamide adenine dinucleotide - reduced in the cytoplasm. 3-hydroxyacyl-CoA dehydrogenase (2-Methylacetoacetyl-CoA) (EC 1.1.1.35), encoded by 520999.6.peg.1269 or 520999.6.peg.3023.
- ATP + Coenzyme A + tetradecanoate (n-C14:0) <-> AMP + Diphosphate + Tetradecanoyl-CoA (n-C14:0CoA) in the cytoplasm. fatty-acid--CoA ligase (tetradecanoate), encoded by 520999.6.peg.2733 or 520999.6.peg.3521.
- ATP + Coenzyme A + Hexadecanoate (n-C16:0) -> AMP + Palmitoyl-CoA (n-C16:0CoA) + Diphosphate in the cytoplasm. C160 Fatty Acid Activation (EC 6.2.1.3), encoded by 520999.6.peg.2733 or 520999.6.peg.3521.
- ATP + Coenzyme A + Hexadecenoate (n-C16:1) <-> AMP + Hexadecenoyl-CoA (n-C16:1CoA) + Diphosphate in the cytoplasm. Fatty-Acid- Coenzyme A Ligase (Hexadecenoate), encoded by 520999.6.peg.2733 or 520999.6.peg.3521.
- ATP + Coenzyme A + octadecanoate (n-C18:0) -> AMP + Diphosphate + Stearoyl-CoA (n-C18:0CoA) in the cytoplasm. C180 Fatty Acid Activation (EC 6.2.1.3), encoded by 520999.6.peg.2733 or 520999.6.peg.3521.
- ATP + Coenzyme A + octadecenoate (n-C18:1) -> AMP + Octadecenoyl-CoA (n-C18:1CoA) + Diphosphate in the cytoplasm. C181 Fatty Acid Activation (EC 6.2.1.3), encoded by 520999.6.peg.2733 or 520999.6.peg.3521.
- ATP + Coenzyme A + Fatty acid (Anteiso-C15:0) <-> fa4coa,Anteiso-C15:0 CoA Anteisopentadecanoyl-CoA + AMP + Diphosphate in the cytoplasm. fatty-acid--CoA ligase (ANTEISO15) (EC 6.2.1.3), encoded by 520999.6.peg.2733 or 520999.6.peg.3521.
- ATP + Coenzyme A + Fatty acid (Anteiso-C17:0) <-> fa12coa,Anteiso-C17:0 CoA Anteisoheptadecanoyl-CoA + AMP + Diphosphate in the cytoplasm. fatty-acid--CoA ligase (ANTEISO17) (EC 6.2.1.3), encoded by 520999.6.peg.2733 or 520999.6.peg.3521.
- ATP + Coenzyme A + Fatty acid (Iso-C14:0) <-> AMP + fa1coa,Iso-C14:0 CoA Isotetradecanoyl-CoA + Diphosphate in the cytoplasm. fatty-acid--CoA ligase (ISO14) (EC 6.2.1.3), encoded by 520999.6.peg.2733 or 520999.6.peg.3521.
- ATP + Coenzyme A + Fatty acid (Iso-C15:0) <-> AMP + fa3coa,Iso-C15:0 CoA Isopentadecanoyl-CoA + Diphosphate in the cytoplasm. fatty-acid--CoA ligase (ISO15) (EC 6.2.1.3), encoded by 520999.6.peg.2733 or 520999.6.peg.3521.
- ATP + Coenzyme A + Fatty acid (iso-C16:0) <-> AMP + fa6coa,Iso-C16:0 CoA Isohexadecanoyl-CoA + Diphosphate in the cytoplasm. fatty-acid--CoA ligase (ISO16) (EC 6.2.1.3), encoded by 520999.6.peg.2733 or 520999.6.peg.3521.
- ATP + Coenzyme A + Fatty acid (Iso-C17:0) <-> AMP + fa11coa, Iso-C17:0 CoA Isoheptadecanoyl-CoA + Diphosphate in the cytoplasm. fatty-acid--CoA ligase (ISO17) (EC 6.2.1.3), encoded by 520999.6.peg.2733 or 520999.6.peg.3521.
- Acetoacetyl-CoA + proton + Nicotinamide adenine dinucleotide - reduced <-> (S)-3-hydroxybutanoyl-CoA(4-) + Nicotinamide adenine dinucleotide in the cytoplasm. 3-hydroxyacyl-CoA dehydrogenase (acetoacetyl-CoA) (EC 1.1.1.35), encoded by 520999.6.peg.1269 or 520999.6.peg.3023.
- (S)-3-hydroxybutanoyl-CoA(4-) <-> crotonoyl-CoA(4-) + Water in the cytoplasm. 3-hydroxyacyl-CoA dehydratase (3-hydroxybutanoyl-CoA) (EC 4.2.1.17), encoded by 520999.6.peg.1269 or 520999.6.peg.2517 or 520999.6.peg.3023.
- 3-Oxohexanoyl-CoA + proton + Nicotinamide adenine dinucleotide - reduced <-> (S)-3-Hydroxyhexanoyl-CoA + Nicotinamide adenine dinucleotide in the cytoplasm. 3-hydroxyacyl-CoA dehydrogenase (3-oxohexanoyl-CoA) (EC 1.1.1.35), encoded by 520999.6.peg.1269 or 520999.6.peg.3023.
- (S)-3-Hydroxyhexanoyl-CoA <-> Water + trans-Hex-2-enoyl-CoA in the cytoplasm. 3-hydroxyacyl-CoA dehydratase (3-hydroxyhexanoyl-CoA) (EC 4.2.1.17), encoded by 520999.6.peg.1269 or 520999.6.peg.2517 or 520999.6.peg.3023.
- 3-Oxooctanoyl-CoA + proton + Nicotinamide adenine dinucleotide - reduced <-> (S)-3-Hydroxyoctanoyl-CoA + Nicotinamide adenine dinucleotide in the cytoplasm. 3-hydroxyacyl-CoA dehydrogenase (3-oxooctanoyl-CoA) (EC 1.1.1.35), encoded by 520999.6.peg.1269 or 520999.6.peg.3023.
- (S)-3-Hydroxyoctanoyl-CoA <-> Water + trans-Oct-2-enoyl-CoA in the cytoplasm. 3-hydroxyacyl-CoA dehydratase (3-hydroxyoctanoyl-CoA) (EC 4.2.1.17), encoded by 520999.6.peg.1269 or 520999.6.peg.2517 or 520999.6.peg.3023.
- proton + Nicotinamide adenine dinucleotide - reduced + trans-Oct-2-enoyl-CoA -> Nicotinamide adenine dinucleotide + Octanoyl-CoA (n-C8:0CoA) in the cytoplasm. acyl-CoA dehydrogenase (octanoyl-CoA), reversed (EC 1.3.8.7, 1.3.8.8), encoded by 520999.6.peg.1902 or 520999.6.peg.386.
- 3-Oxodecanoyl-CoA + proton + Nicotinamide adenine dinucleotide - reduced <-> (S)-3-Hydroxydecanoyl-CoA + Nicotinamide adenine dinucleotide in the cytoplasm. 3-hydroxyacyl-CoA dehydrogenase (3-oxodecanoyl-CoA) (EC 1.1.1.35), encoded by 520999.6.peg.1269 or 520999.6.peg.3023.
- (S)-3-Hydroxydecanoyl-CoA <-> trans-Dec-2-enoyl-CoA + Water in the cytoplasm. 3-hydroxyacyl-CoA dehydratase (3-hydroxydecanoyl-CoA) (EC 4.2.1.17), encoded by 520999.6.peg.1269 or 520999.6.peg.2517 or 520999.6.peg.3023.
- trans-Dec-2-enoyl-CoA + proton + Nicotinamide adenine dinucleotide - reduced -> Decanoyl-CoA (n-C10:0CoA) + Nicotinamide adenine dinucleotide in the cytoplasm. acyl-CoA dehydrogenase (decanoyl-CoA), reversed (EC 1.3.8.7, 1.3.8.8), encoded by 520999.6.peg.1902 or 520999.6.peg.386.
- 3-Oxododecanoyl-CoA + proton + Nicotinamide adenine dinucleotide - reduced <-> (S)-3-Hydroxydodecanoyl-CoA + Nicotinamide adenine dinucleotide in the cytoplasm. 3-hydroxyacyl-CoA dehydrogenase (3-oxododecanoyl-CoA) (EC 1.1.1.35), encoded by 520999.6.peg.1269 or 520999.6.peg.3023.
- (S)-3-Hydroxydodecanoyl-CoA <-> trans-Dodec-2-enoyl-CoA + Water in the cytoplasm. 3-hydroxyacyl-CoA dehydratase (3-hydroxydodecanoyl-CoA) (EC 4.2.1.17), encoded by 520999.6.peg.1269 or 520999.6.peg.2517 or 520999.6.peg.3023.
- trans-Dodec-2-enoyl-CoA + proton + Nicotinamide adenine dinucleotide - reduced -> Dodecanoyl-CoA (n-C12:0CoA) + Nicotinamide adenine dinucleotide in the cytoplasm. acyl-CoA dehydrogenase (dodecanoyl-CoA), reversed (EC 1.3.8.7, 1.3.8.8), encoded by 520999.6.peg.1902 or 520999.6.peg.386.
- 3-Oxotetradecanoyl-CoA + proton + Nicotinamide adenine dinucleotide - reduced <-> (S)-3-Hydroxytetradecanoyl-CoA + Nicotinamide adenine dinucleotide in the cytoplasm. 3-hydroxyacyl-CoA dehydrogenase (3-oxotetradecanoyl-CoA) (EC 1.1.1.35), encoded by 520999.6.peg.1269 or 520999.6.peg.3023.
- (S)-3-Hydroxytetradecanoyl-CoA <-> Water + trans-Tetradec-2-enoyl-CoA in the cytoplasm. 3-hydroxyacyl-CoA dehydratase (3-hydroxytetradecanoyl-CoA) (EC 4.2.1.17), encoded by 520999.6.peg.1269 or 520999.6.peg.2517 or 520999.6.peg.3023.
- proton + Nicotinamide adenine dinucleotide - reduced + trans-Tetradec-2-enoyl-CoA -> Nicotinamide adenine dinucleotide + Tetradecanoyl-CoA (n-C14:0CoA) in the cytoplasm. acyl-CoA dehydrogenase (tetradecanoyl-CoA), reversed (EC 1.3.8.7, 1.3.8.8), encoded by 520999.6.peg.1902 or 520999.6.peg.386.
- 3-oxopalmitoyl-CoA(4-) + proton + Nicotinamide adenine dinucleotide - reduced <-> (S)-3-Hydroxyhexadecanoyl-CoA + Nicotinamide adenine dinucleotide in the cytoplasm. 3-hydroxyacyl-CoA dehydrogenase (3-oxohexadecanoyl-CoA) (EC 1.1.1.35), encoded by 520999.6.peg.1269 or 520999.6.peg.3023.
- (S)-3-Hydroxyhexadecanoyl-CoA <-> Water + trans-Hexadec-2-enoyl-CoA in the cytoplasm. 3-hydroxyacyl-CoA dehydratase (3-hydroxyhexadecanoyl-CoA) (EC 4.2.1.17), encoded by 520999.6.peg.1269 or 520999.6.peg.2517 or 520999.6.peg.3023.
- proton + trans-Hexadec-2-enoyl-CoA + Nicotinamide adenine dinucleotide - reduced -> Nicotinamide adenine dinucleotide + Palmitoyl-CoA (n-C16:0CoA) in the cytoplasm. acyl-CoA dehydrogenase (hexadecanoyl-CoA), irreversible (EC 1.3.8.7, 1.3.8.8), encoded by 520999.6.peg.1902 or 520999.6.peg.386.
- (3S)-3-Hydroxyadipyl-CoA + Nicotinamide adenine dinucleotide -> proton + Nicotinamide adenine dinucleotide - reduced + 3-Oxoadipyl-CoA in the cytoplasm. 3-hydroxyadipyl-CoA dehydrogenase (NADH) (EC 1.1.1.35), encoded by 520999.6.peg.1269 or 520999.6.peg.3023.
- Acetyl-ACP + proton + Malonyl-[acyl-carrier protein] -> acyl carrier protein + Acetoacetyl-ACP + Carbon dioxide in the cytoplasm. beta-ketoacyl-ACP synthase (EC 2.3.1.41), encoded by 520999.6.peg.3038 or (520999.6.peg.3577 and 520999.6.peg.3581).
- Acetoacetyl-ACP + proton + Nicotinamide adenine dinucleotide phosphate - reduced <-> (3R)-3-Hydroxyacyl-[acyl-carrier protein] + Nicotinamide adenine dinucleotide phosphate in the cytoplasm. 3-oxoacyl-[acyl-carrier-protein] reductase (n-C4:0) (EC 1.1.1.100), encoded by 520999.6.peg.3579 or 520999.6.peg.816.
- (3R)-3-Hydroxyacyl-[acyl-carrier protein] -> But-2-enoyl-[acyl-carrier protein] + Water in the cytoplasm. 3-hydroxyacyl-[acyl-carrier-protein] dehydratase (n-C4:0) (EC 4.2.1.59), encoded by 520999.6.peg.1299 or 520999.6.peg.790.
- But-2-enoyl-[acyl-carrier protein] + proton + Nicotinamide adenine dinucleotide - reduced -> Butyryl-ACP (n-C4:0ACP) + Nicotinamide adenine dinucleotide in the cytoplasm. enoyl-[acyl-carrier-protein] reductase (NADH) (n-C4:0) (EC 1.3.1.9), no gene assigned.
- Butyryl-ACP (n-C4:0ACP) + proton + Malonyl-[acyl-carrier protein] -> 3-Oxohexanoyl-[acyl-carrier protein] + acyl carrier protein + Carbon dioxide in the cytoplasm. 3-oxoacyl-[acyl-carrier-protein] synthase (n-C6:0) (EC 2.3.1.41), encoded by 520999.6.peg.3038 or (520999.6.peg.3577 and 520999.6.peg.3581).
- 3-Oxohexanoyl-[acyl-carrier protein] + proton + Nicotinamide adenine dinucleotide phosphate - reduced <-> (R)-3-Hydroxyhexanoyl-[acyl-carrier protein] + Nicotinamide adenine dinucleotide phosphate in the cytoplasm. 3-oxoacyl-[acyl-carrier-protein] reductase (n-C6:0) (EC 1.1.1.100), encoded by 520999.6.peg.3579 or 520999.6.peg.816.
- (R)-3-Hydroxyhexanoyl-[acyl-carrier protein] -> Water + trans-Hex-2-enoyl-[acyl-carrier protein] in the cytoplasm. 3-hydroxyacyl-[acyl-carrier-protein] dehydratase (n-C6:0) (EC 4.2.1.59), encoded by 520999.6.peg.1299 or 520999.6.peg.790.
- proton + Nicotinamide adenine dinucleotide - reduced + trans-Hex-2-enoyl-[acyl-carrier protein] -> Hexanoyl-ACP (n-C6:0ACP) + Nicotinamide adenine dinucleotide in the cytoplasm. enoyl-[acyl-carrier-protein] reductase (NADH) (n-C6:0) (EC 1.3.1.9), no gene assigned.
- proton + Hexanoyl-ACP (n-C6:0ACP) + Malonyl-[acyl-carrier protein] -> 3-Oxooctanoyl-[acyl-carrier protein] + acyl carrier protein + Carbon dioxide in the cytoplasm. 3-oxoacyl-[acyl-carrier-protein] synthase (n-C8:0) (EC 2.3.1.41), encoded by 520999.6.peg.3038 or (520999.6.peg.3577 and 520999.6.peg.3581).
- 3-Oxooctanoyl-[acyl-carrier protein] + proton + Nicotinamide adenine dinucleotide phosphate - reduced <-> (R)-3-Hydroxyoctanoyl-[acyl-carrier protein] + Nicotinamide adenine dinucleotide phosphate in the cytoplasm. 3-oxoacyl-[acyl-carrier-protein] reductase (n-C8:0) (EC 1.1.1.100), encoded by 520999.6.peg.3579 or 520999.6.peg.816.
- (R)-3-Hydroxyoctanoyl-[acyl-carrier protein] -> Water + trans-Oct-2-enoyl-[acyl-carrier protein] in the cytoplasm. 3-hydroxyacyl-[acyl-carrier-protein] dehydratase (n-C8:0) (EC 4.2.1.59), encoded by 520999.6.peg.1299 or 520999.6.peg.790.
- proton + Nicotinamide adenine dinucleotide - reduced + trans-Oct-2-enoyl-[acyl-carrier protein] -> Nicotinamide adenine dinucleotide + Octanoyl-ACP (n-C8:0ACP) in the cytoplasm. enoyl-[acyl-carrier-protein] reductase (NADH) (n-C8:0) (EC 1.3.1.9), no gene assigned.
- proton + Malonyl-[acyl-carrier protein] + Octanoyl-ACP (n-C8:0ACP) -> 3-Oxodecanoyl-[acyl-carrier protein] + acyl carrier protein + Carbon dioxide in the cytoplasm. 3-oxoacyl-[acyl-carrier-protein] synthase (n-C10:0) (EC 2.3.1.41), encoded by 520999.6.peg.3038 or (520999.6.peg.3577 and 520999.6.peg.3581).
- 3-Oxodecanoyl-[acyl-carrier protein] + proton + Nicotinamide adenine dinucleotide phosphate - reduced <-> (R)-3-Hydroxydecanoyl-[acyl-carrier protein] + Nicotinamide adenine dinucleotide phosphate in the cytoplasm. 3-oxoacyl-[acyl-carrier-protein] reductase (n-C10:0) (EC 1.1.1.100), encoded by 520999.6.peg.3579 or 520999.6.peg.816.
- (R)-3-Hydroxydecanoyl-[acyl-carrier protein] -> Water + trans-Dec-2-enoyl-[acyl-carrier protein] in the cytoplasm. 3-hydroxyacyl-[acyl-carrier-protein] dehydratase (n-C10:0) (EC 4.2.1.59), encoded by 520999.6.peg.1299 or 520999.6.peg.790.
- proton + Nicotinamide adenine dinucleotide - reduced + trans-Dec-2-enoyl-[acyl-carrier protein] -> Decanoyl-ACP (n-C10:0ACP) + Nicotinamide adenine dinucleotide in the cytoplasm. enoyl-[acyl-carrier-protein] reductase (NADH) (n-C10:0) (EC 1.3.1.9), no gene assigned.
- Decanoyl-ACP (n-C10:0ACP) + proton + Malonyl-[acyl-carrier protein] -> 3-Oxododecanoyl-[acyl-carrier protein] + acyl carrier protein + Carbon dioxide in the cytoplasm. 3-oxoacyl-[acyl-carrier-protein] synthase (n-C12:0) (EC 2.3.1.41), encoded by 520999.6.peg.3038 or (520999.6.peg.3577 and 520999.6.peg.3581).
- 3-Oxododecanoyl-[acyl-carrier protein] + proton + Nicotinamide adenine dinucleotide phosphate - reduced <-> (R)-3-Hydroxydodecanoyl-[acyl-carrier protein] + Nicotinamide adenine dinucleotide phosphate in the cytoplasm. 3-oxoacyl-[acyl-carrier-protein] reductase (n-C12:0) (EC 1.1.1.100), encoded by 520999.6.peg.3579 or 520999.6.peg.816.
- (R)-3-Hydroxydodecanoyl-[acyl-carrier protein] -> Water + trans-Dodec-2-enoyl-[acyl-carrier protein] in the cytoplasm. 3-hydroxyacyl-[acyl-carrier-protein] dehydratase (n-C12:0) (EC 4.2.1.59), encoded by 520999.6.peg.1299 or 520999.6.peg.790.
- proton + Nicotinamide adenine dinucleotide - reduced + trans-Dodec-2-enoyl-[acyl-carrier protein] -> Dodecanoyl-ACP (n-C12:0ACP) + Nicotinamide adenine dinucleotide in the cytoplasm. enoyl-[acyl-carrier-protein] reductase (NADH) (n-C12:0) (EC 1.3.1.9), no gene assigned.

Subsystem: Fatty acid synthesis